29391.22 (emmamglass/PATHGENN): Pentose phosphate pathway
Organism: Gemella morbillorum
14 reactions and 18 genes.
The model file names no subsystems; reactions are grouped by the subsystem or pathway that their identifiers have in BiGG, VMH, KEGG or MetaCyc, so a group may be only a fragment of its pathway.
Identifiers like gmo:NCTC11323_00614 are KEGG genes, often of other species, which seem to stand in for this genome's matching genes.

1. 2-Deoxy-D-Ribose-5-Phosphate Acetaldehyde-Lyase (D-Glyceraldehyde-3-Phosphate-Forming), EC 4.1.2.4
   deoxyribose-5-phosphate ⇌ Acetaldehyde + Glyceraldehyde3-phosphate  (cytosol)
   Genes: gmo:NCTC11323_00614

2. Transketolase, EC 2.2.1.1
   D-Xylulose5-phosphate + alpha-D-Ribose 5-phosphate ⇌ Sedoheptulose7-phosphate + Glyceraldehyde3-phosphate  (cytosol)
   Genes: gmo:NCTC11323_00934 or apv:Apar_0129

3. D-Fructose 6-phosphate:D-glyceraldehyde-3-phosphate glycolaldehyde transferase, EC 2.2.1.1
   D-Xylulose5-phosphate + D-Erythrose4-phosphate ⇌ 6-O-phosphonato-beta-D-fructofuranose + Glyceraldehyde3-phosphate  (cytosol)
   Genes: gmo:NCTC11323_00934 or apv:Apar_0129

4. Transaldolase, EC 2.2.1.2
   Glyceraldehyde3-phosphate + Sedoheptulose7-phosphate ⇌ D-fructose-6-phosphate + D-Erythrose4-phosphate  (cytosol)
   Genes: sub:SUB0161 or gmo:NCTC11323_00465

5. ATP:(R)-glycerate 2-phosphotransferase, EC 2.7.1.-, 2.7.1.165, 2.7.1.31
   Glycerate + ATP ⇌ 2-Phospho-D-glycerate + ADP + H+  (cytosol)
   Genes: gmo:NCTC11323_00925

6. Ribokinase, EC 2.7.1.15
   D-Ribose + ATP ⇌ ADP + H+ + ribose-5-phosphate  (cytosol)
   Genes: sera:Ser39006_001455 or phau:PH4a_17015 or mbj:KQ51_01759

7. 5-phosphoribose isomerase, EC 5.3.1.6
   ribose-5-phosphate ⇌ D-Ribulose5-phosphate  (cytosol)
   Genes: gmo:NCTC11323_00211

8. Phosphogluconate Dehydrogenase (Decarboxylating), EC 1.1.1.351, 1.1.1.44
   6-Phospho-D-gluconate + NADP ⇌ NADPH + CO2 + D-Ribulose5-phosphate  (cytosol)
   Genes: snu:SPNA45_01674 or gmo:NCTC11323_01479

9. Erythrose-4-Phosphate Epimerase, EC 5.1.3.1
   D-Ribulose5-phosphate ⇌ D-Xylulose5-phosphate  (cytosol)
   Genes: gmo:NCTC11323_01019

10. 5-phosphoribose pyrophosphorylase, EC 2.7.6.1
   ATP + ribose-5-phosphate ⇌ AMP + H+ + PRPP  (cytosol)
   Genes: gmo:NCTC11323_00597

11. Deoxyribokinase, EC 2.7.1.15
   ADP + H+ + deoxyribose-5-phosphate ⇌ Thyminose + ATP  (cytosol)
   Genes: sera:Ser39006_001455 or phau:PH4a_17015 or mbj:KQ51_01759

12. 6-phosphoglucose dehydrogenase, EC 1.1.1.49
   beta-D-Glucose 6-phosphate + NADP ⇌ 6-phospho-D-glucono-1-5-lactone + NADPH + H+  (cytosol)
   Genes: gmo:NCTC11323_01478

13. 6-Phosphogluconolactonase, EC 3.1.1.31
   H2O + 6-phospho-D-glucono-1-5-lactone ⇌ H+ + 6-Phospho-D-gluconate  (cytosol)
   Genes: gmo:NCTC11323_00159

14. Phosphoglucomutase, EC 5.4.2.2, 5.4.2.7
   Ribose 1-phosphate ⇌ alpha-D-Ribose 5-phosphate  (cytosol)
   Genes: scou:SCORR_v1c07590 or gmo:NCTC11323_01232

Genes: gmo:NCTC11323_00211, gmo:NCTC11323_00614, gmo:NCTC11323_00925, snu:SPNA45_01674, gmo:NCTC11323_01479, sera:Ser39006_001455, phau:PH4a_17015, mbj:KQ51_01759, gmo:NCTC11323_01478, gmo:NCTC11323_00934, apv:Apar_0129, scou:SCORR_v1c07590, gmo:NCTC11323_01232, sub:SUB0161, gmo:NCTC11323_00465, gmo:NCTC11323_00159, gmo:NCTC11323_00597, gmo:NCTC11323_01019